AGORA2 Salmonella enterica subsp enterica serovar Enteritidis str 622731 39: Glutamate metabolism
Organism: Salmonella enterica subsp enterica serovar Enteritidis str 622731 39
9 reactions and 14 genes.

1. glutamate racemase (GLUR), EC 5.1.1.3
   D-Glutamate <-> L-glutamate  (cytosol)
   Genes: 887064.3.3434.peg

2. L-Alanine Transaminase (ALATA_L), EC 2.6.1.2
   2-Oxoglutarate + L-alanine <-> L-glutamate + Pyruvate  (cytosol)
   Genes: 887064.3.1130.peg

3. Glutamine Synthetase (GLNS), EC 6.3.1.2
   ATP + L-glutamate + Ammonium -> ADP + L-glutamine + proton + hydrogenphosphate  (cytosol)
   Genes: 887064.3.3574_18.peg

4. glutaminase (GLUN), EC 1.4.1.13, 1.4.7.1, 3.5.1.2, 3.5.1.38, 4.3.3.6, 6.3.4.2, 6.3.5.2, 6.3.5.4, 6.3.5.5
   L-glutamine + Water -> L-glutamate + Ammonium  (cytosol)
   Genes: 887064.3.2802.peg

5. L-Glutamate:NADP+ oxidoreductase (transaminating) (GLUOX), EC 1.4.1.13
   2 L-glutamate + Nicotinamide adenine dinucleotide phosphate <-> 2-Oxoglutarate + L-glutamine + proton + Nicotinamide adenine dinucleotide phosphate - reduced  (cytosol)
   Genes: (SEEE3139_RS43575 or SEEE3139_RS46295 or SEEE3139_RS28770) and SEEE3139_RS46290

6. 4-aminobutyrate transaminase (ABTA), EC 2.6.1.19
   4-Aminobutanoate + 2-Oxoglutarate -> L-glutamate + Succinic semialdehyde  (cytosol)
   Genes: SEEE3139_RS43175

7. glutamate synthase (NADH2) (GLUSx), EC 1.4.1.13
   2-Oxoglutarate + L-glutamine + proton + Nicotinamide adenine dinucleotide - reduced -> 2 L-glutamate + Nicotinamide adenine dinucleotide  (cytosol)
   Genes: 887064.3.4738_1.peg or 887064.3.4739_2.peg or 887064.3.975_2.peg

8. 1-pyrroline-5-carboxylate dehydrogenase (P5CD), EC 1.5.1.12
   1-Pyrroline-5-carboxylate + 2 Water + Nicotinamide adenine dinucleotide -> L-glutamate + proton + Nicotinamide adenine dinucleotide - reduced  (cytosol)
   Genes: SEEE3139_RS47590 or SEEE3139_RS34575

9. 1-pyrroline-5-carboxylate dehydrogenase (PUTA3), EC 1.5.1.12
   L-Glutamate 5-semialdehyde + Water + Nicotinamide adenine dinucleotide -> L-glutamate + 2 proton + Nicotinamide adenine dinucleotide - reduced  (cytosol)
   Genes: SEEE3139_RS47590 or SEEE3139_RS34575